Pseudomonas_aeruginosa_M55212_SEED_model (liaochen1988/Source_code_for_Pseudomonas_Metabolomics_Paper): Porphyrin and chlorophyll metabolism
Organism: Pseudomonas aeruginosa
30 reactions and 21 genes.
The model file names no subsystems; reactions are grouped by the subsystem or pathway that their identifiers have in BiGG, VMH, KEGG or MetaCyc, so a group may be only a fragment of its pathway.

1. Uroporphyrinogen I carboxy-lyase, EC 4.1.1.37
   4 H+ + UroporphyrinogenI <-> 4 CO2 + CoproporphyrinogenI  (cytosol_0)
   Genes: fig|287.6624.peg.6392

2. 5 aminolevulinate hydro lyase adding 5 aminolevulinate and cyclizing porphobilinogen forming, EC 4.2.1.24
   2 5-Aminolevulinate -> 2 H2O + H+ + Porphobilinogen  (cytosol_0)
   Genes: fig|287.6624.peg.6674

3. porphobilinogen 4 2 carboxyethyl 3 carboxymethylpyrrol 2 ylmethyltransferase hydrolysing, EC 2.5.1.61, 4.3.1.8
   H2O + 4 Porphobilinogen -> 4 NH3 + Hydroxymethylbilane  (cytosol_0)
   Genes: fig|287.6624.peg.6692

4. Hydroxymethylbilane hydro-lyase(cyclizing), EC 4.2.1.75
   Hydroxymethylbilane <-> H2O + UroporphyrinogenIII  (cytosol_0)
   Genes: fig|287.6624.peg.6691 or fig|287.6624.peg.3492

5. Uroporphyrinogen-III carboxy-lyase, EC 4.1.1.37
   4 H+ + UroporphyrinogenIII <-> 4 CO2 + CoproporphyrinogenIII  (cytosol_0)
   Genes: fig|287.6624.peg.6392

6. coproporphyrinogen III S adenosyl L methionine oxidoreductasedecarboxylating, EC 1.3.98.3, 1.3.99.22
   2 S-Adenosyl-L-methionine + CoproporphyrinogenIII <-> 2 CO2 + 2 L-Methionine + ProtoporphyrinogenIX + 2 5'-Deoxyadenosine  (cytosol_0)
   Genes: fig|287.6624.peg.4294

7. Coproporphyrinogen:oxygen oxidoreductase(decarboxylating), EC 1.3.3.3
   O2 + 2 H+ + CoproporphyrinogenIII <-> 2 H2O + 2 CO2 + ProtoporphyrinogenIX  (cytosol_0)
   Genes: fig|287.6624.peg.24

8. Protoporphyrinogen-IX:oxygen oxidoreductase, EC 1.3.3.4
   3 O2 + 2 ProtoporphyrinogenIX -> 2 Protoporphyrin + 6 H2O  (cytosol_0)
   Genes: unknown gene

9. protoheme ferro lyase protoporphyrin forming, EC 4.99.1.1
   Protoporphyrin + Fe2+ <-> Heme + 2 H+  (cytosol_0)
   Genes: fig|287.6624.peg.5943

10. L-threonine-O-3-phosphate carboxy-lyase, EC 4.1.1.81
   H+ + L-Threonine phosphate -> CO2 + (R)-1-Aminopropan-2-yl phosphate  (cytosol_0)
   Genes: fig|287.6624.peg.4032

11. adenosylcobyric acid:(R)-1-aminopropan-2-yl phosphate ligase, EC 6.3.1.10
   ATP + (R)-1-Aminopropan-2-yl phosphate + Adenosylcobyric acid <-> ADP + Phosphate + H+ + Adenosyl cobinamide phosphate  (cytosol_0)
   Genes: fig|287.6624.peg.4031

12. Adenosyl cobinamide kinase, EC 2.7.1.156
   ATP + Adenosyl cobinamide <-> ADP + H+ + Adenosyl cobinamide phosphate  (cytosol_0)
   Genes: fig|287.6624.peg.4034

13. Adenosyl cobinamide phosphate guanyltransferase, EC 2.7.7.62
   GTP + Adenosyl cobinamide phosphate <-> PPi + H+ + Adenosylcobinamide-GDP  (cytosol_0)
   Genes: fig|287.6624.peg.4034

14. Adenosylcobalamin 5'-phosphate synthase, EC 2.7.8.26
   alpha-Ribazole + Adenosylcobinamide-GDP <-> H+ + GMP + Calomide  (cytosol_0)
   Genes: fig|287.6624.peg.4037

15. rxn04413, EC 2.7.1.156
   GTP + Adenosyl cobinamide <-> GDP + H+ + Adenosyl cobinamide phosphate  (cytosol_0)
   Genes: fig|287.6624.peg.4034

16. precorrin-8X methylmutase, EC 5.4.1.2, 5.4.99.60
   2 H+ + Cobalt-precorrin 8 <-> Cobyrinate  (cytosol_0)
   Genes: fig|287.6624.peg.6788

17. cobalt precorrin 5A acylhydrolase, EC 3.7.1.12
   H2O + Cobalt-precorrin 5 <-> Acetaldehyde + Cobalt-precorrin 5B  (cytosol_0)
   Genes: fig|287.6624.peg.4862

18. cob(II)yrinic acid-a,c-diamide:FMN oxidoreductase, EC 1.16.8.1
   FMNH2 + 2 Cob(II)yrinate diamide <-> FMN + 3 H+ + 2 Cob(I)yrinate diamide  (cytosol_0)
   Genes: fig|287.6624.peg.4030

19. ATP:cob(I)yrinic acid-a,c-diamide Cobeta-adenosyltransferase, EC 2.5.1.17
   ATP + H+ + Cob(I)yrinate diamide <-> Triphosphate + Adenosyl cobyrinate diamide  (cytosol_0)
   Genes: fig|287.6624.peg.4028

20. ATP:cobinamide Cobeta-adenosyltransferase, EC 2.5.1.17
   ATP + H+ + Cobinamide <-> Triphosphate + Adenosyl cobinamide  (cytosol_0)
   Genes: fig|287.6624.peg.4028

21. adenosylcobyric acid:(R)-1-aminopropan-2-ol ligase (ADP-forming), EC 6.3.1.10
   ATP + 1-Aminopropan-2-ol + Adenosylcobyric acid <-> ADP + Phosphate + H+ + Adenosyl cobinamide  (cytosol_0)
   Genes: fig|287.6624.peg.4031

22. adenosylcobyric acid synthase (glutamine-hydrolysing), EC 6.3.5.10
   4 H2O + 4 ATP + 4 L-Glutamine + Adenosyl cobyrinate diamide <-> 4 ADP + 4 Phosphate + 4 L-Glutamate + 4 H+ + Adenosylcobyric acid  (cytosol_0)
   Genes: fig|287.6624.peg.4033

23. L-Glutamate:tRNA(Glu) ligase (AMP-forming), EC 6.1.1.17, 6.1.1.24
   ATP + L-Glutamate + tRNA-Glu -> PPi + AMP + H+ + L-Glutamyl-tRNA-Glu  (cytosol_0)
   Genes: fig|287.6624.peg.2036

24. L glutamate semialdehyde NADP oxidoreductaseL glutamyl tRNAGlu forming, EC 1.2.1.70
   NADPH + H+ + L-Glutamyl-tRNA-Glu <-> NADP + L-Glutamate1-semialdehyde + tRNA-Glu  (cytosol_0)
   Genes: fig|287.6624.peg.5954

25. Nicotinate nucleotide dimethylbenzimidazole phospho D ribosyltransferase, EC 2.4.2.21
   Nicotinate ribonucleotide + Dimethylbenzimidazole <-> H+ + Niacin + alpha-Ribazole 5'-phosphate  (cytosol_0)
   Genes: fig|287.6624.peg.4035

26. alpha-ribazole 5-phosphate phosphatase, EC 3.1.3.73
   H2O + alpha-Ribazole 5'-phosphate -> Phosphate + alpha-Ribazole  (cytosol_0)
   Genes: fig|287.6624.peg.4036

27. Precorrin 8X 11,12-methylmutase, EC 5.4.1.2, 5.4.99.61
   3 H+ + Precorrin 8 <-> Hydrogenobyrinate  (cytosol_0)
   Genes: fig|287.6624.peg.6788

28. Fe(II):oxygen oxidoreductase, EC 1.16.3.1
   4 fe3 + 2 H2O -> 4 H+ + O2 + 4 Fe2+  (cytosol_0)
   Genes: unknown gene

29. S-Adenosyl-L-methionine:uroporphyrin-III C-methyltransferase, EC 4.99.1.4
   Fe2+ + Sirohydrochlorin -> Siroheme + 2 H+  (cytosol_0)
   Genes: unknown gene

30. S-Adenosyl-L-methionine:uroporphyrin-III C-methyltransferase, EC 1.3.1.76
   NAD + Precorrin 2 -> NADH + Sirohydrochlorin + 2 H+  (cytosol_0)
   Genes: unknown gene

Genes: fig|287.6624.peg.6392, fig|287.6624.peg.4031, fig|287.6624.peg.6692, fig|287.6624.peg.6691, fig|287.6624.peg.3492, fig|287.6624.peg.4028, fig|287.6624.peg.2036, fig|287.6624.peg.6674, fig|287.6624.peg.4032, fig|287.6624.peg.4034, fig|287.6624.peg.4033, fig|287.6624.peg.6788, fig|287.6624.peg.4294, fig|287.6624.peg.4862, fig|287.6624.peg.4030, fig|287.6624.peg.4036, fig|287.6624.peg.24, fig|287.6624.peg.4037, fig|287.6624.peg.4035, fig|287.6624.peg.5954, fig|287.6624.peg.5943